Lysine degradation in Pseudomonas protegens CHA0
Subsystem of KBase model GCF_000397205.1, a genome-scale metabolic model of Pseudomonas protegens CHA0. It holds 9 reactions and 16 genes.
The model file names no subsystems; reactions are grouped by the subsystem or pathway that their identifiers have in BiGG, VMH, KEGG or MetaCyc, so a group may be only a fragment of its pathway.

1. L-lysine carboxy-lyase (cadaverine-forming), EC 4.1.1.18
   L-Lysine + H+ → CO2 + Cadaverine  (cytosol)
   Genes: PFLCHA0_RS16570

2. glutarate-semialdehyde:NAD+ oxidoreductase, EC 1.2.1.20
   H2O + NAD + 5-Oxopentanoate → NADH + 2 H+ + Glutarate  (cytosol)
   Genes: PFLCHA0_RS00955

3. 6-Amino-2-oxohexanoate cyclation
   2-Oxo-6-aminocaproate → H2O + H+ + delta1-Piperideine-2-carboxylate  (cytosol)

4. L-Pipecolate:NADP+ 2-oxidoreductase, EC 1.5.1.1, 1.5.1.21
   NADP + L-Pipecolate ⇌ NADPH + 2 H+ + delta1-Piperideine-2-carboxylate  (cytosol)
   Genes: PFLCHA0_RS14755 and PFLCHA0_RS11325

5. L-Pipecolate:NAD+ 2-oxidoreductase, EC 1.5.1.1, 1.5.1.21
   NAD + L-Pipecolate ⇌ NADH + 2 H+ + delta1-Piperideine-2-carboxylate  (cytosol)
   Genes: PFLCHA0_RS14755 and PFLCHA0_RS11325

6. L-Pipecolate:oxygen 1,6-oxidoreductase, EC 1.5.3.7
   O2 + L-Pipecolate → H2O2 + H+ + delta1-Piperideine-6-L-carboxylate  (cytosol)
   Genes: PFLCHA0_RS03020

7. Butanoyl-CoA:(acceptor) 2,3-oxidoreductase, EC 1.3.1.44, 1.3.8.1
   NADH + H+ + Crotonyl-CoA → NAD + Butyryl-CoA  (cytosol)
   Genes: PFLCHA0_RS07065 or (PFLCHA0_RS13875 and PFLCHA0_RS15445 and PFLCHA0_RS16040 and PFLCHA0_RS14915 and PFLCHA0_RS09015 and PFLCHA0_RS09740 and PFLCHA0_RS25245 and PFLCHA0_RS15455)

8. L-Lysine:oxygen 2-oxidoreductase (decarboxylating), EC 1.13.12.2
   O2 + L-Lysine → H2O + CO2 + 5-Aminopentanamide  (cytosol)
   Genes: PFLCHA0_RS28030

9. 5-Aminopentanamide amidohydrolase, EC 3.5.1.30
   H2O + 5-Aminopentanamide → NH3 + 5-Aminopentanoate  (cytosol)
   Genes: PFLCHA0_RS28035